One subsystem of 742766.3 (emmamglass/ProbioticsAndWomensHealth), a genome-scale metabolic model of Dysgonomonas gadei ATCC BAA-286: 11 reactions and 17 genes.
The model file names no subsystems; reactions are grouped by the subsystem or pathway that their identifiers have in BiGG, VMH, KEGG or MetaCyc, so a group may be only a fragment of its pathway.
The model names genes by KEGG entries, such as apib:G8C43_09875. These are probably homologs, not this organism's own genes.

reaction | equation | compartment | EC | gene rule | PMID
Fumarate Hydratase | L-Malate ⇌ Fumarate + H2O | cytosol | 4.2.1.2 | apib:G8C43_09875 or dys:G7050_13010 | -
Complex_II | Succinate + Q ⇌ QH2 + Fumarate | cytosol | 1.3.5.1 | dys:G7050_07900 or sse:Ssed_2731 or tfo:BFO_1636 or caba:SBC2_75270 or dys:G7050_07895 | -
Succinate Thiokinase | ATP + CoA + Succinate ⇌ ADP + Phosphate + Succinyl-CoA | cytosol | 6.2.1.5 | bcel:BcellWH2_04951 or bth:BT_0788 | -
2-oxoacid dehydrogenase family protein | Dihydrolipoamide-E + Succinyl-CoA ⇌ S-Succinyldihydrolipoamide-E + CoA | cytosol | 2.3.1.61 | msa:Mycsm_05228 or dys:G7050_00545 | -
Pyruvic Carboxylase | ATP + Pyruvate + H2CO3 → ADP + Phosphate + Oxaloacetate + H+ | cytosol | 6.4.1.1 | dys:G7050_01830 or sgp:SpiGrapes_1394 | -
Malate Dehydrogenase (Nad) | NAD + L-Malate ⇌ NADH + Oxaloacetate + H+ | cytosol | 1.1.1.299, 1.1.1.37 | dys:G7050_16555 | -
Citrate Synthase | H2O + Acetyl-CoA + Oxaloacetate → CoA + H+ + Citrate | cytosol | 2.3.3.1, 2.3.3.16, 2.3.3.3 | dys:G7050_01405 | -
Aconitate Hydratase | Citrate ⇌ H2O + cis-Aconitate | cytosol | 4.2.1.3, 4.2.1.4 | dys:G7050_01420 | -
Aconitate Hydratase, Cytoplasmic, Putative / Citrate Hydro-Lyase/Aconitase, Putative | cis-Aconitate + H2O ⇌ Isocitrate | cytosol | 4.2.1.3 | dys:G7050_01420 | -
Isocitrate:Nadp+ Oxidoreductase | Isocitrate + NADP ⇌ NADPH + H+ + Oxalosuccinate | cytosol | 1.1.1.42 | fbu:UJ101_00568 | -
IDH (ambiguous) | Oxalosuccinate + H+ → CO2 + 2-Oxoglutarate | cytosol | 1.1.1.42, 4.1.1.- | fbu:UJ101_00568 | -

Subsystem: Citrate cycle (TCA cycle)